Chloroalkane and chloroalkene degradation - Escherichia coli O150:H5 SE15 (commensal)
KEGG pathway ese00625
Organism: Escherichia coli O150:H5 SE15 (commensal) (Prokaryotes > Bacteria > Enterobacteria > Escherichia)
Genes are placed on KEGG's reference pathway by orthology. The organism may not use every step.
Class: Metabolism > Xenobiotics biodegradation and metabolism

Reactions:
trans-3-Chloro-2-propene-1-ol => trans-3-Chloroallyl aldehyde. trans-3-Chloro-2-propene-1-ol + NAD+ <=> trans-3-Chloroallyl aldehyde + NADH + H+ (R05233, EC 1.1.1.1). Catalysed by S-(hydroxymethyl)glutathione dehydrogenase / alcohol dehydrogenase: ECSF_0327; acetaldehyde dehydrogenase / alcohol dehydrogenase: ECSF_1221; alcohol dehydrogenase, propanol-preferring: ECSF_1393; alcohol dehydrogenase: ECSF_3425.
cis-3-Chloro-2-propene-1-ol => cis-3-Chloroallyl aldehyde. cis-3-Chloro-2-propene-1-ol + NAD+ <=> cis-3-Chloroallyl aldehyde + NADH + H+ (R05234, EC 1.1.1.1). Catalysed by S-(hydroxymethyl)glutathione dehydrogenase / alcohol dehydrogenase: ECSF_0327; acetaldehyde dehydrogenase / alcohol dehydrogenase: ECSF_1221; alcohol dehydrogenase, propanol-preferring: ECSF_1393; alcohol dehydrogenase: ECSF_3425.
